354356.0 (lanl/friendlyNets): Galactose metabolism
Organism: Niastella koreensis
10 reactions and 15 genes.
The model file names no subsystems; reactions are grouped by the subsystem or pathway that their identifiers have in BiGG, VMH, KEGG or MetaCyc, so a group may be only a fragment of its pathway.

1. ATP:D-tagatose-6-phosphate 1-phosphotransferase, EC 2.7.1.11, 2.7.1.144, 2.7.1.56
   D-Tagatose 6-phosphate + ATP → D-Tagatose 1,6-biphosphate + ADP + H+  (cytosol)
   Genes: WP_014217274.1

2. D-Galactonate hydro-lyase, EC 4.2.1.6
   D-Galactonate → 2-Dehydro-3-deoxy-D-galactonate + H2O  (cytosol)
   Genes: WP_014219982.1

3. UDPglucose 4-epimerase, EC 5.1.3.2
   UDP-glucose ⇌ UDP-galactose  (cytosol)
   Genes: WP_014223230.1 or WP_014218794.1 or WP_014222907.1 or WP_242675441.1 or WP_014223017.1 or WP_014221704.1

4. UDP-D-galactopyranose furanomutase, EC 5.4.99.9
   UDP-galactose ⇌ UDP-D-galacto-1,4-furanose  (cytosol)
   Genes: WP_014216330.1

5. N-Acetyl-D-galactosamine 6-phosphate amidohydrolase, EC 3.5.1.25
   N-Acetyl-D-galactosamine 6-phosphate + H2O ⇌ D-Galactosamine 6-phosphate + Acetate  (cytosol)
   Genes: WP_014222456.1

6. a-galactosidase (stachyose), EC 3.2.1.22
   Stachyose + H2O → Galactose + Melitose  (cytosol)
   Genes: WP_242675449.1 or WP_014221527.1 or WP_014216977.1 or WP_014217760.1

7. melibiose galactohydrolase, EC 3.2.1.22
   Melibiose + H2O ⇌ D-Glucose + Galactose  (cytosol)
   Genes: WP_242675449.1 or WP_014221527.1 or WP_014216977.1 or WP_014217760.1

8. ATP:D-galactose 1-phosphotransferase, EC 2.7.1.6
   ATP + Galactose → D-Galactose 1-phosphate + ADP + H+  (cytosol)
   Genes: WP_014222819.1

9. Raffinose galactohydrolase, EC 3.2.1.22
   Melitose + H2O → Sucrose + Galactose  (cytosol)
   Genes: WP_242675449.1 or WP_014221527.1 or WP_014216977.1 or WP_014217760.1

10. rxn03838, EC 3.2.1.22
   Manninotriose + H2O → Galactose + Melibiose  (cytosol)
   Genes: WP_242675449.1 or WP_014221527.1 or WP_014216977.1 or WP_014217760.1

Genes: WP_014217274.1, WP_014219982.1, WP_014223230.1, WP_014218794.1, WP_014222907.1, WP_242675441.1, WP_014223017.1, WP_014221704.1, WP_014216330.1, WP_242675449.1, WP_014221527.1, WP_014216977.1, WP_014217760.1, WP_014222456.1, WP_014222819.1